One subsystem of Pseudomonas aeruginosa PAO1 SEED model (ModelSEED/ProjectNotebooks), a genome-scale metabolic model of Pseudomonas aeruginosa PAO1: 6 reactions and 6 genes.

- 2-Phospho-D-glycerate <-> H2O + Phosphoenolpyruvate in the cytosol. 2-Phospho-D-glycerate hydro-lyase (EC 4.2.1.11), encoded by peg.3635.
- H2O + D-fructose-1,6-bisphosphate -> Phosphate + H+ + D-fructose-6-phosphate in the cytosol. D-Fructose-1,6-bisphosphate 1-phosphohydrolase (EC 3.1.3.11), encoded by peg.5107.
- 2-Phospho-D-glycerate <-> 3-Phosphoglycerate in the cytosol. 2-Phospho-D-glycerate 2,3-phosphomutase (EC 5.4.2.1), encoded by peg.5128.
- ATP + H+ + 3-Phosphoglycerate <-> ADP + 1,3-Bisphospho-D-glycerate in the cytosol. ATP:3-phospho-D-glycerate 1-phosphotransferase (EC 2.7.2.3), encoded by peg.553.
- NAD + Phosphate + Glyceraldehyde3-phosphate <-> NADH + 1,3-Bisphospho-D-glycerate in the cytosol. D-Glyceraldehyde-3-phosphate:NAD+ oxidoreductase(phosphorylating) (EC 1.2.1.12), encoded by peg.3195.
- NADPH + 1,3-Bisphospho-D-glycerate -> NADP + Phosphate + Glyceraldehyde3-phosphate in the cytosol. D-Glyceraldehyde-3-phosphate:NADP+ oxidoreductase(phosphorylating) (EC 1.2.1.12), encoded by peg.3001.

Subsystem: Glycolysis and Gluconeogenesis